# Cardiolipin Biosynthesis CL(i-13:0/i-19:0/a-15:0/i-13:0) (SMP0059222, PW060161)

Organism: Homo sapiens
Category: Disease

## Description
Cardiolipin (CL) is an important component of the inner mitochondrial membrane where it constitutes about 20% of the total lipid composition. It is essential for the optimal function of numerous enzymes that are involved in mitochondrial energy metabolism. (Wikipedia) Cardiolipin biosynthesis occurs mainly in the mitochondria, but there also exists an alternative synthesis route for CDP-diacylglycerol that takes place in the endoplasmic reticulum. This second route may supplement this pathway. All membrane-localized enzymes are coloured dark green in the image. First, dihydroxyacetone phosphate (or glycerone phosphate) from glycolysis is used by the cytosolic enzyme glycerol-3-phosphate dehydrogenase [NAD(+)] to synthesize sn-glycerol 3-phosphate. Second, the mitochondrial outer membrane enzyme glycerol-3-phosphate acyltransferase esterifies an acyl-group to the sn-1 position of sn-glycerol 3-phosphate to form 1-acyl-sn-glycerol 3-phosphate (lysophosphatidic acid or LPA). Third, the enzyme 1-acyl-sn-glycerol-3-phosphate acyltransferase converts LPA into phosphatidic acid (PA or 1,2-diacyl-sn-glycerol 3-phosphate) by esterifying an acyl-group to the sn-2 position of the glycerol backbone. PA is then transferred to the inner mitochondrial membrane to continue cardiolipin synthesis. Fourth, magnesium-dependent phosphatidate cytidylyltransferase catalyzes the conversion of PA into CDP-diacylglycerol. Fifth, CDP-diacylglycerol--glycerol-3-phosphate 3-phosphatidyltransferase synthesizes phosphatidylglycerophosphate (PGP). Sixth, phosphatidylglycerophosphatase and protein-tyrosine phosphatase dephosphorylates PGP to form phosphatidylglycerol (PG). Last, cardiolipin synthase catalyzes the synthesis of cardiolipin by transferring a phosphatidyl group from a second CDP-diacylglycerol to PG. It requires a divalent metal cation cofactor. Newly synthesized cardiolipins undergo remodeling, a process carried out by the enzyme tafazzin. A mutated tafazzin gene disrupts this post-synthetic remodeling and causes Barth syndrome (BTHS), an X-linked human disease (PMID: 16973164). BTHS patients seem to lack acyl specificity and consequently, many potential cardiolipin species can exist (PMID: 16226238).

## Proteins
Phosphatidate cytidylyltransferase 2 (CDS2, O95674); Cardiolipin synthase (CRLS1, Q9UJA2); CDP-diacylglycerol--glycerol-3-phosphate 3-phosphatidyltransferase, mitochondrial (PGS1, Q32NB8); Glycerol-3-phosphate acyltransferase 1, mitochondrial (GPAM, Q9HCL2); Glycerol-3-phosphate dehydrogenase [NAD(+)], cytoplasmic (GPD1, P21695); Phosphatidylglycerophosphatase and protein-tyrosine phosphatase 1 (PTPMT1, Q8WUK0); 1-acyl-sn-glycerol-3-phosphate acyltransferase epsilon (AGPAT5, Q9NUQ2)

## Metabolites
CDP-DG(a-15:0/i-13:0); CDP-DG(i-13:0/i-19:0); CL(i-13:0/i-19:0/a-15:0/i-13:0); Coenzyme A; Cytidine monophosphate; Cytidine triphosphate; Dihydroxyacetone phosphate; Glycerol 3-phosphate; Hydrogen Ion; Isononadecanoyl-CoA; Isotridecanoyl-CoA; LPA(i-13:0/0:0); NAD; NADH; PA(i-13:0/i-19:0); PG(i-13:0/i-19:0); PGP(i-13:0/i-19:0); Phosphate; Pyrophosphate; Water

## Reactions
1. NADH + Dihydroxyacetone phosphate + Hydrogen Ion => NAD + Glycerol 3-phosphate; catalyst: Glycerol-3-phosphate dehydrogenase [NAD(+)], cytoplasmic (GPD1)
2. Isotridecanoyl-CoA + Glycerol 3-phosphate => Coenzyme A + LPA(i-13:0/0:0); catalyst: Glycerol-3-phosphate acyltransferase 1, mitochondrial (GPAM)
3. LPA(i-13:0/0:0) + Isononadecanoyl-CoA => Coenzyme A + PA(i-13:0/i-19:0); catalyst: 1-acyl-sn-glycerol-3-phosphate acyltransferase epsilon (AGPAT5)
4. Cytidine triphosphate + PA(i-13:0/i-19:0) => CDP-DG(i-13:0/i-19:0) + Pyrophosphate; catalyst: Phosphatidate cytidylyltransferase 2 (CDS2); EC 2.7.7.41
5. CDP-DG(i-13:0/i-19:0) + Glycerol 3-phosphate => PGP(i-13:0/i-19:0) + Cytidine monophosphate; catalyst: CDP-diacylglycerol--glycerol-3-phosphate 3-phosphatidyltransferase, mitochondrial (PGS1); EC 2.7.8.5
6. PGP(i-13:0/i-19:0) + Water => PG(i-13:0/i-19:0) + Phosphate; catalyst: Phosphatidylglycerophosphatase and protein-tyrosine phosphatase 1 (PTPMT1)
7. CDP-DG(a-15:0/i-13:0) + PG(i-13:0/i-19:0) => Cytidine monophosphate + CL(i-13:0/i-19:0/a-15:0/i-13:0); catalyst: Cardiolipin synthase (CRLS1)

## Linked pathways
Glycolysis via Dihydroxyacetone phosphate

## References
PMID 16678169, PMID 21173190, PMID 22409430, PMID 18238778, PMID 16460752, PMID 24549054, PMID 7772607, PMID 14702039, PMID 17974005